Limosilactobacillus reuteri KUB-AC5 GSMM (r-kasidit/synbio-tutorial): Riboflavin metabolism
Organism: Limosilactobacillus reuteri
17 reactions and 15 genes.

- D-Ribulose 5-phosphate -> 3,4-dihydroxy-2-butanone 4-phosphate + Formate + H+ in the cytosol. 3,4-Dihydroxy-2-butanone-4-phosphate (EC 4.1.99.12), encoded by AC5u0009GL000911 or AC5u0009GL001775. KEGG R07281; MetaNetX MNXR97178.
- 4-(1-D-Ribitylamino)-5-aminouracil + 3,4-dihydroxy-2-butanone 4-phosphate -> 6,7-Dimethyl-8-(1-D-ribityl)lumazine + 2 H2O + Phosphate in the cytosol. riboflavin synthase (EC 2.5.1.78, 2.5.1.9), encoded by AC5u0009GL001776 or AC5u0009GL001774. KEGG R04457; MetaNetX MNXR97501.
- 2 6,7-Dimethyl-8-(1-D-ribityl)lumazine <-> 4-(1-D-Ribitylamino)-5-aminouracil + Riboflavin in the cytosol. riboflavin synthase (EC 2.5.1.9), encoded by AC5u0009GL001776.
- 5-Amino-6-(5'-phosphoribitylamino)uracil + H2O <-> 4-(1-D-Ribitylamino)-5-aminouracil + Phosphate in the cytosol. FMN hydrolase / 5-amino-6-(5-phospho-D-ribitylamino)uracil phosphatase (EC 3.1.3.104), encoded by AC5u0009GL001752 or AC5u0009GL000858.
- ATP + Riboflavin -> ADP + flavin mononucleotide + H+ in the cytosol. riboflavin kinase (EC 2.7.1.26), encoded by AC5u0009GL000185. Rhea 14357, 14358; KEGG R00549; MetaNetX MNXR103429.
- ATP + flavin mononucleotide + H+ -> FAD + Diphosphate in the cytosol. FMN adenylyltransferase (EC 2.7.7.2), encoded by AC5u0009GL000185. Rhea 17237, 17238; KEGG R00161; MetaNetX MNXR95501.
- flavin mononucleotide + H+ + NADH <-> NAD+ + Reduced FMN in the cytosol. FMN reductase (EC 1.5.1.-, 1.5.1.36, 1.5.1.39, 1.5.1.41, 1.5.1.42), encoded by AC5u0009GL001904. Rhea 21620, 21621; KEGG R05705; MetaNetX MNXR99607.
- flavin mononucleotide + H2O <-> Phosphate + Riboflavin in the cytosol. FMN hydrolase / 5-amino-6-(5-phospho-D-ribitylamino)uracil phosphatase (EC 3.1.3.102, 3.1.3.2), encoded by AC5u0009GL000858.
- H+ + NADPH + Riboflavin -> NADP+ + Reduced riboflavin in the cytosol. flavin reductase (EC 1.5.1.30, 1.5.1.36, 1.5.1.41, 1.5.1.38), encoded by AC5u0009GL001307 or AC5u0009GL001308. Rhea 19377, 19378; KEGG R05707; MetaNetX MNXR99601.
- flavin mononucleotide + H2O -> Phosphate + Riboflavin in the cytosol. Acid phosphatase (FMN) (EC 3.1.3.102, 3.1.3.2), encoded by AC5u0009GL000581 or AC5u0009GL000093 or AC5u0009GL000858.
- 2 6,7-Dimethyl-8-(1-D-ribityl)lumazine -> 4-(1-D-Ribitylamino)-5-aminouracil + Riboflavin in the cytosol. Riboflavin synthase (EC 2.5.1.9), encoded by AC5u0009GL001774 or AC5u0009GL001776.
- GTP + 3 H2O -> 2,5-Diamino-6-hydroxy-4-(5'-phosphoribosylamino)-pyrimidine + Formate + 2 H+ + Diphosphate in the cytosol. GTP cyclohydrolase II (EC 3.5.4.25), encoded by AC5u0009GL000911 or AC5u0009GL001775. MetaNetX MNXR100454.
- 2,5-Diamino-6-hydroxy-4-(5'-phosphoribosylamino)-pyrimidine + H2O + H+ -> 5-Amino-6-(5'-phosphoribosylamino)uracil + Ammonium in the cytosol. diaminohydroxyphosphoribosylaminopyrimidine deaminase (EC 3.5.4.26), encoded by AC5u0009GL001777.
- 5-Amino-6-(5'-phosphoribosylamino)uracil + H+ + NADPH -> 5-Amino-6-(5'-phosphoribitylamino)uracil + NADP+ in the cytosol. 5-amino-6-(5-phosphoribosylamino)uracil reductase (EC 1.1.1.193), encoded by AC5u0009GL001777. Rhea 17845, 17846; KEGG R03458; MetaNetX MNXR95898.
- GTP + 3 H2O -> Formate + 2 H+ + Diphosphate + 2,5-Diamino-6-(ribosylamino)-4-(3H)-pyrimidinone 5'-phosphate in the cytosol. GTP cyclohydrolase II (25drapp) (EC 3.5.4.25), encoded by AC5u0009GL000911 or AC5u0009GL001775.
- H2O + H+ + 2,5-Diamino-6-(ribosylamino)-4-(3H)-pyrimidinone 5'-phosphate -> 5-Amino-6-(5'-phosphoribosylamino)uracil + Ammonium in the cytosol. Diaminohydroxyphosphoribosylaminopryrimidine deaminase (25drapp) (EC 3.5.4.26), encoded by AC5u0009GL001777.
- 2 H+ + FADH2 + SufBCD with two bound [2Fe-2S] clusters -> FAD + SufBCD with bound [4Fe-4S] cluster in the cytosol. SUF [4Fe-4S] Reduction, encoded by AC5u0009GL001758 and AC5u0009GL001762 and AC5u0009GL001758.

Genes: AC5u0009GL000185, AC5u0009GL001307, AC5u0009GL001308, AC5u0009GL001777, AC5u0009GL000911, AC5u0009GL001775, AC5u0009GL001776, AC5u0009GL001774, AC5u0009GL001904, AC5u0009GL001752, AC5u0009GL000858, AC5u0009GL000581, AC5u0009GL000093, AC5u0009GL001758, AC5u0009GL001762